AGORA2 Enterococcus faecalis Com 6: Phenylalanine metabolism
Organism: Enterococcus faecalis Com 6
11 reactions and 15 genes.

reaction | equation | compartment | EC | gene rule | PMID
DDPA: 3-deoxy-D-arabino-heptulosonate 7-phosphate synthetase | D-Erythrose 4-phosphate + H2O + Phosphoenolpyruvate -> 2-Dehydro-3-deoxy-D-arabino-heptonate 7-phosphate + phosphate | cytosol | 4.1.2.15 | unknown genes and UE7_RS09945 | -
DHQS: 3-dehydroquinate synthase | 2-Dehydro-3-deoxy-D-arabino-heptonate 7-phosphate -> 3-Dehydroquinate + phosphate | cytosol | 4.2.3.4 | UE7_RS09950 | -
DHQTi: 3-dehydroquinate dehydratase, irreversible | 3-Dehydroquinate -> 3-Dehydroshikimate + H2O | cytosol | 4.2.1.10 | UE7_RS10760 | -
SHK3Dr: shikimate dehydrogenase | 3-Dehydroshikimate + H+ + NADPH <-> NADP+ + Shikimate | cytosol | 1.1.1.25 | UE7_RS09940 | -
SHKK: shikimate kinase | ATP + Shikimate -> ADP + H+ + Shikimate 5-phosphate | cytosol | 2.7.1.71 | 1158634.3.1334_1.peg | -
PSCVT: 3-phosphoshikimate 1-carboxyvinyltransferase | Phosphoenolpyruvate + Shikimate 5-phosphate <-> 5-O-(1-Carboxyvinyl)-3-phosphoshikimate + phosphate | cytosol | 2.5.1.19 | 1158634.3.1333.peg | -
CHORS: chorismate synthase | 5-O-(1-Carboxyvinyl)-3-phosphoshikimate -> chorismate + phosphate | cytosol | 4.2.3.5 | 1158634.3.1331.peg | -
CHORM: chorismate mutase | chorismate -> Prephenate | cytosol | 5.4.99.5 | 1158634.3.1335_10_13.peg or 1158634.3.2370_10.peg or 1158634.3.251_10.peg or 1158634.3.862_10.peg | -
LARGNAT: L-arogenate:2-oxoglutarate aminotransferase | L-Arogenate + Oxaloacetate <-> L-aspartate + Prephenate | cytosol | 2.6.1.57 | 1158634.3.1467_18.peg or 1158634.3.153_21.peg or 1158634.3.1932_21.peg or 1158634.3.689_21.peg | -
PPNDH: prephenate dehydratase | H+ + Prephenate -> CO2 + H2O + keto-phenylpyruvate | cytosol | 4.2.1.51 | 1158634.3.1335_10_13.peg | -
PHETA1: Phenylalanine Transaminase | 2-Oxoglutarate + L-phenylalanine <-> L-glutamate + keto-phenylpyruvate | cytosol | 2.6.1.1, 2.6.1.42, 2.6.1.5, 2.6.1.57, 2.6.1.58, 2.6.1.9 | 1158634.3.1467_18.peg or 1158634.3.153_21.peg or 1158634.3.1932_21.peg or 1158634.3.689_21.peg | -